Pathway: Folate biosynthesis - Chlamydia trachomatis L3/404/LN
KEGG pathway ctrn00790
Organism: Chlamydia trachomatis L3/404/LN (Prokaryotes > Bacteria > Chlamydiota > Chlamydia)
Genes are placed on KEGG's reference pathway by orthology. The organism may not use every step.
Class: Metabolism > Metabolism of cofactors and vitamins

## Tetrahydrofolate biosynthesis, mediated by ribA and trpF, GTP => THF (module M00840, complete in this genome)
1) GTP => 2,5-Diamino-6-(5-phospho-D-ribosylamino)pyrimidin-4(3H)-one. GTP + 4 H2O <=> Formate + 2,5-Diamino-6-(5-phospho-D-ribosylamino)pyrimidin-4(3H)-one + 2 Orthophosphate (R00425, EC 3.5.4.25). Catalysed by 3,4-dihydroxy 2-butanone 4-phosphate synthase / GTP cyclohydrolase II: L3404_00771.
2) 2,5-Diamino-6-(5-phospho-D-ribosylamino)pyrimidin-4(3H)-one => Dihydroneopterin phosphate. 2,5-Diamino-6-(5-phospho-D-ribosylamino)pyrimidin-4(3H)-one <=> Dihydroneopterin phosphate + H2O (R11072, EC 4.2.1.160). Catalysed by 2,5-diamino-6-(5-phospho-D-ribosylamino)pyrimidin-4(3H)-one isomerase/dehydratase: L3404_00337.
3) Dihydroneopterin phosphate => 7,8-Dihydroneopterin. Reaction R04621. No gene is listed for this step.
4) 7,8-Dihydroneopterin => 6-(Hydroxymethyl)-7,8-dihydropterin. 7,8-Dihydroneopterin <=> Glycolaldehyde + 6-(Hydroxymethyl)-7,8-dihydropterin (R03504, EC 4.1.2.25). Catalysed by 7,8-dihydroneopterin aldolase/epimerase/oxygenase: L3404_00645.
5) 6-(Hydroxymethyl)-7,8-dihydropterin => 6-Hydroxymethyl-7,8-dihydropterin diphosphate. ATP + 6-(Hydroxymethyl)-7,8-dihydropterin <=> AMP + 6-Hydroxymethyl-7,8-dihydropterin diphosphate (R03503, EC 2.7.6.3). Catalysed by 2-amino-4-hydroxy-6-hydroxymethyldihydropteridine diphosphokinase / dihydropteroate synthase: L3404_00644.
6) From the product of step 4: 6-(Hydroxymethyl)-7,8-dihydropterin => Dihydropteroate. 6-(Hydroxymethyl)-7,8-dihydropterin + 4-Aminobenzoate <=> Dihydropteroate + H2O (R03066, EC 2.5.1.15). Catalysed by 2-amino-4-hydroxy-6-hydroxymethyldihydropteridine diphosphokinase / dihydropteroate synthase: L3404_00644.
7) From the product of step 5: 6-Hydroxymethyl-7,8-dihydropterin diphosphate => Dihydropteroate. 6-Hydroxymethyl-7,8-dihydropterin diphosphate + 4-Aminobenzoate <=> Diphosphate + Dihydropteroate (R03067, EC 2.5.1.15). Catalysed by 2-amino-4-hydroxy-6-hydroxymethyldihydropteridine diphosphokinase / dihydropteroate synthase: L3404_00644.
8) Dihydropteroate => Dihydrofolate. ATP + Dihydropteroate + L-Glutamate <=> ADP + Orthophosphate + Dihydrofolate (R02237, EC 6.3.2.12, 6.3.2.17). Catalysed by dihydrofolate synthase / folylpolyglutamate synthase: L3404_00642.
9) Dihydrofolate <=> Tetrahydrofolate. Tetrahydrofolate + NAD+ <=> Dihydrofolate + NADH + H+ (R00936, EC 1.5.1.3). Catalysed by dihydrofolate reductase: L3404_00643. Alternatively: Tetrahydrofolate + NADP+ <=> Dihydrofolate + NADPH + H+ (R00939, EC 1.5.1.3). Catalysed by dihydrofolate reductase: L3404_00643.

## Further reactions
7,8-Dihydroneopterin => 7,8-Dihydroxanthopterin. 7,8-Dihydroneopterin + Oxygen <=> 7,8-Dihydroxanthopterin + Formate + Glycolaldehyde (R11037, EC 1.13.11.81). Catalysed by 7,8-dihydroneopterin aldolase/epimerase/oxygenase: L3404_00645.
7,8-Dihydroneopterin <=> 7,8-Dihydromonapterin (R11073, EC 5.1.99.8). Catalysed by 7,8-dihydroneopterin aldolase/epimerase/oxygenase: L3404_00645.
Dihydrofolate <=> Folate. Dihydrofolate + NAD+ <=> Folate + NADH + H+ (R02235, EC 1.5.1.3). Catalysed by dihydrofolate reductase: L3404_00643.
Folate => Tetrahydrofolate. Tetrahydrofolate + 2 NAD+ <=> Folate + 2 NADH + 2 H+ (R00937, EC 1.5.1.3). Catalysed by dihydrofolate reductase: L3404_00643.
Tetrahydrofolate <=> THF-L-glutamate. ATP + Tetrahydrofolate + L-Glutamate <=> ADP + Orthophosphate + THF-L-glutamate (R00942, EC 6.3.2.17). Catalysed by dihydrofolate synthase / folylpolyglutamate synthase: L3404_00642.
Folate => Tetrahydrofolate. Tetrahydrofolate + 2 NADP+ <=> Folate + 2 NADPH + 2 H+ (R00940, EC 1.5.1.3). Catalysed by dihydrofolate reductase: L3404_00643.
Dihydrofolate <=> Folate. Dihydrofolate + NADP+ <=> Folate + NADPH + H+ (R02236, EC 1.5.1.3). Catalysed by dihydrofolate reductase: L3404_00643.
7,8-Dihydrobiopterin => Tetrahydrobiopterin. Tetrahydrobiopterin + NADP+ <=> 7,8-Dihydrobiopterin + NADPH + H+ (R11765, EC 1.5.1.3). Catalysed by dihydrofolate reductase: L3404_00643.
THF-polyglutamate <=> THF-polyglutamate. ATP + THF-polyglutamate(n) + L-Glutamate <=> ADP + Orthophosphate + THF-polyglutamate(n+1) (R04241, EC 6.3.2.17). Catalysed by dihydrofolate synthase / folylpolyglutamate synthase: L3404_00642.

## Compounds on the reference map, across all species
GTP; Tetrahydrofolate; 5-Phospho-alpha-D-ribose 1-diphosphate; 4-Hydroxybenzoate; Chorismate; Glycolaldehyde; Dihydrobiopterin; Tetrahydrobiopterin; Dihydrofolate; Folate; 4-Aminobenzoate; Sepiapterin; Dihydropteroate; 5,6,7,8-Tetrahydromethanopterin; 6-(Hydroxymethyl)-7,8-dihydropterin; 2,5-Diamino-6-(5-phospho-D-ribosylamino)pyrimidin-4(3H)-one; Pyrimidodiazepine; 7,8-Dihydrobiopterin; THF-polyglutamate; 6-Pyruvoyltetrahydropterin; 6-Lactoyl-5,6,7,8-tetrahydropterin; 6-Hydroxymethyl-7,8-dihydropterin diphosphate; 7,8-Dihydroneopterin; 7,8-Dihydroneopterin 3'-triphosphate; Formamidopyrimidine nucleoside triphosphate; 2,5-Diaminopyrimidine nucleoside triphosphate; Molybdopterin; Dihydroneopterin phosphate; Neopterin; 7,8-Dihydromethanopterin; 2,5-Diamino-6-(5'-triphosphoryl-3',4'-trihydroxy-2'-oxopentyl)-amino-4-oxopyrimidine; Biopterin; THF-L-glutamate; 4-Amino-4-deoxychorismate; 4a-Hydroxytetrahydrobiopterin; 7-Cyano-7-carbaguanine; 7-Aminomethyl-7-carbaguanine; Molybdoenzyme molybdenum cofactor; Precursor Z; Tetrahydrosarcinapterin; Adenylated molybdopterin; Guanylyl molybdenum cofactor; 6-Carboxy-5,6,7,8-tetrahydropterin; 7-Carboxy-7-carbaguanine; L-threo-Tetrahydrobiopterin; 4-(beta-D-Ribofuranosyl)aniline 5'-phosphate; N-[(7,8-Dihydropterin-6-yl)methyl]-4-(beta-D-ribofuranosyl)aniline 5'-phosphate; 7,8-Dihydroneopterin 2'-phosphate; 7,8-Dihydroneopterin 2',3'-cyclic phosphate; 5,6,7,8-Tetrahydromonapterin; 7,8-Dihydromonapterin; 7,8-Dihydroxanthopterin; 7,8-Dihydromonapterin 3'-triphosphate; 4-(beta-D-Ribofuranosyl)phenol 5'-phosphate; (8S)-3',8-Cyclo-7,8-dihydroguanosine 5'-triphosphate; Cytidylyl molybdenum cofactor; Thio-molybdenum cofactor; 6-(1'-Hydroxy-2'-oxopropyl)-tetrahydropterin

## Modules complete in this genome
Tetrahydrofolate biosynthesis, mediated by ribA and trpF, GTP => THF (M00840)

## Related pathways
Purine metabolism; Phenylalanine, tyrosine and tryptophan biosynthesis; One carbon pool by folate; Methane metabolism
